AGORA2 Thermus scotoductus KI2: Glycerophospholipid metabolism
Organism: Thermus scotoductus KI2
99 reactions and 13 genes.

1. 14-methyl-hexa-decanoyl-ACP[acyl-carrier-protein] transferase (AIHPDCOATA), EC 2.3.1.180
   14-methyl-hexa-decanoyl-ACP + CoA ⇌ acyl carrier protein + fa12coa,Anteiso-C17:0 CoA Anteisoheptadecanoyl-CoA  (cytosol)
   Genes: N686_RS12050
   MetaNetX MNXR53361

2. 2-methylbutanoyl-CoA[acyl-carrier-protein] transferase (2MBCOATA), EC 2.3.1.180
   2-methylbutanoyl-CoA(4-) + acyl carrier protein ⇌ 2-methylbutanoyl-ACP,2-methylbutyryl-ACP + CoA  (cytosol)
   Genes: N686_RS12050
   MetaNetX MNXR53357

3. 12-methyl-tetra-decanoyl-ACP[acyl-carrier-protein] transferase (AIPDCOATA), EC 2.3.1.180
   12-methyl-tetra-decanoyl-ACP + CoA ⇌ acyl carrier protein + fa4coa,Anteiso-C15:0 CoA Anteisopentadecanoyl-CoA  (cytosol)
   Genes: N686_RS12050
   MetaNetX MNXR53360

4. 2-methylpropionyl-CoA[acyl-carrier-protein] transferase (IBCOATA), EC 2.3.1.180
   acyl carrier protein + isobutyryl-CoA(4-) ⇌ 2-methylpropionyl-ACP,isobutyryl-ACP + CoA  (cytosol)
   Genes: N686_RS12050
   MetaNetX MNXR53359

5. 14-methyl-pentadecanoyl-ACP[acyl-carrier-protein] transferase (IHDCOATA), EC 2.3.1.180
   14-methyl-pentadecanoyl-ACP + CoA ⇌ acyl carrier protein + fa6coa,Iso-C16:0 CoA Isohexadecanoyl-CoA  (cytosol)
   Genes: N686_RS12050
   MetaNetX MNXR53365

6. 15-methyl-hexa-decanoyl-ACP[acyl-carrier-protein] transferase (IHPDCOATA), EC 2.3.1.180
   15-methyl-hexa-decanoyl-ACP + CoA ⇌ acyl carrier protein + fa11coa, Iso-C17:0 CoA Isoheptadecanoyl-CoA  (cytosol)
   Genes: N686_RS12050
   MetaNetX MNXR53363

7. 13-methyl-tetra-decanoyl-ACP[acyl-carrier-protein] transferase (IPDCOATA), EC 2.3.1.180
   13-methyl-tetra-decanoyl-ACP + CoA ⇌ acyl carrier protein + fa3coa,Iso-C15:0 CoA Isopentadecanoyl-CoA  (cytosol)
   Genes: N686_RS12050
   MetaNetX MNXR53362

8. 12-methyl-tridecanoyl-ACP[acyl-carrier-protein] transferase (ITDCOATA), EC 2.3.1.180
   12-methyl-tridecanoyl-ACP + CoA ⇌ acyl carrier protein + fa1coa,Iso-C14:0 CoA Isotetradecanoyl-CoA  (cytosol)
   Genes: N686_RS12050
   MetaNetX MNXR53364

9. 3-methylbutanoyl-CoA[acyl-carrier-protein] transferase (IVCOATA), EC 2.3.1.180
   acyl carrier protein + Isovaleryl-CoA ⇌ 3-methylbutanoyl-ACP,isovaleryl-ACP + CoA  (cytosol)
   Genes: N686_RS12050
   MetaNetX MNXR53358

10. hexadecanoyl-ACP[acyl-carrier-protein] transferase (PMTCOATA), EC 2.3.1.180
   CoA + Palmitoyl-ACP (n-C16:0ACP) ⇌ acyl carrier protein + Palmitoyl-CoA (n-C16:0CoA)  (cytosol)
   Genes: N686_RS12050
   MetaNetX MNXR78083

11. stearyl-ACP[acyl-carrier-protein] transferase (STCOATA), EC 2.3.1.180
   CoA + Octadecanoyl-ACP (n-C18:0ACP) ⇌ acyl carrier protein + Stearoyl-CoA (n-C18:0CoA)  (cytosol)
   Genes: N686_RS12050
   MetaNetX MNXR53368

12. tetradecanoyl-ACP[acyl-carrier-protein] transferase (TDCOATA), EC 2.3.1.180
   CoA + Myristoyl-ACP (n-C14:0ACP) ⇌ acyl carrier protein + Tetradecanoyl-CoA (n-C14:0CoA)  (cytosol)
   Genes: N686_RS12050
   MetaNetX MNXR53366

13. myristoyl-1-acylglycerol-3-phosphate O-acyltransferase (ACOAAGPAT140), EC 2.3.1.51
   1-tetradecanoyl-sn-glycerol 3-phosphate + Tetradecanoyl-CoA (n-C14:0CoA) → CoA + 1,2-ditetradecanoyl-sn-glycerol 3-phosphate  (cytosol)
   Genes: N686_RS06700
   MetaNetX MNXR94333

14. CDP-diacylglycerol synthetase (n-C14:0) (DASYN140), EC 2.7.7.41
   CTP + H+ + 1,2-ditetradecanoyl-sn-glycerol 3-phosphate → CDP-1,2-ditetradecanoylglycerol + Diphosphate  (cytosol)
   Genes: N686_RS05145
   MetaNetX MNXR82152

15. stearoyl-1-acylglycerol-3-phosphate O-acyltransferase (ACOAAGPAT180), EC 2.3.1.51
   1-octadecanoyl-sn-glycerol 3-phosphate + Stearoyl-CoA (n-C18:0CoA) → CoA + 1,2-dioctadecanoyl-sn-glycerol 3-phosphate  (cytosol)
   Genes: N686_RS06700
   MetaNetX MNXR94334

16. CDP-diacylglycerol synthetase (n-C18:0) (DASYN180), EC 2.7.7.41
   CTP + H+ + 1,2-dioctadecanoyl-sn-glycerol 3-phosphate → CDP-1,2-dioctadecanoylglycerol + Diphosphate  (cytosol)
   Genes: N686_RS05145
   MetaNetX MNXR82154

17. Phosphatidylglycerol synthase (n-C18:0) (PGSA180), EC 2.7.8.5
   CDP-1,2-dioctadecanoylglycerol + Glycerol 3-phosphate → CMP + H+ + Phosphatidylglycerophosphate (dioctadecanoyl, n-C18:0)  (cytosol)
   MetaNetX MNXR69698

18. phosphatidylglycerol phosphate phosphatase (n-C18:0) (PGPP180), EC 3.1.3.27
   H2O + Phosphatidylglycerophosphate (dioctadecanoyl, n-C18:0) → Phosphatidylglycerol (dioctadecanoyl, n-C18:0) + phosphate  (cytosol)
   MetaNetX MNXR69686

19. stearoyl-cardiolipin synthase (CLPNS180), EC 2.7.8.-
   2 Phosphatidylglycerol (dioctadecanoyl, n-C18:0) ⇌ cardiolipin (tetraoctadecanoyl, n-C18:0) + Glycerol  (cytosol)
   Genes: N686_RS05840
   MetaNetX MNXR80555

20. myristoyl-cardiolipin synthase (CLPNS140), EC 2.7.8.-
   2 Phosphatidylglycerol (ditetradecanoyl, n-C14:0) ⇌ cardiolipin (tetratetradecanoyl, n-C14:0) + Glycerol  (cytosol)
   Genes: N686_RS05840
   MetaNetX MNXR94338

21. palmitoyl-cardiolipin synthase (CLPNS160), EC 2.7.8.-
   2 Phosphatidylglycerol (dihexadecanoyl, n-C16:0) ⇌ cardiolipin (tetrahexadecanoyl, n-C16:0) + Glycerol  (cytosol)
   Genes: N686_RS05840
   MetaNetX MNXR80553

22. anteisopentadecanoyl-cardiolipin synthase (CLPNSAI15), EC 2.7.8.-
   2 Phosphatidylglycerol (12-methyl-tetradecanoyl, anteiso-C15) ⇌ cardiolipin (12-methyl-tetradecanoyl, anteiso-C15) + Glycerol  (cytosol)
   Genes: N686_RS05840
   MetaNetX MNXR80560

23. anteisoheptadecanoyl-cardiolipin synthase (CLPNSAI17), EC 2.7.8.-
   2 Phosphatidylglycerol (14-methyl-hexadecanoyl, anteiso-C17) ⇌ cardiolipin (14-methyl-hexadecanoyl, anteiso-C17) + Glycerol  (cytosol)
   Genes: N686_RS05840
   MetaNetX MNXR80557

24. isotetradecanoyl-cardiolipin synthase (CLPNSI14), EC 2.7.8.-
   2 Phosphatidylglycerol (12-methyltridecanoyl, iso-C14) ⇌ cardiolipin (12-methyl-tridecanoyl, iso-C14) + Glycerol  (cytosol)
   Genes: N686_RS05840
   MetaNetX MNXR80558

25. isopentadecanoyl-cardiolipin synthase (CLPNSI15), EC 2.7.8.-
   2 Phosphatidylglycerol (13-methyltetradecanoyl, iso-C15) ⇌ cardiolipin (13-methyl-tetradecanoyl, iso-C15) + Glycerol  (cytosol)
   Genes: N686_RS05840
   MetaNetX MNXR80559

26. isohexadecanoyl-cardiolipin synthase (CLPNSI16), EC 2.7.8.-
   2 Phosphatidylglycerol (14-methylpentadecanoyl, iso-C16) ⇌ cardiolipin (14-methyl-pentadecanoyl, iso-C16) + Glycerol  (cytosol)
   Genes: N686_RS05840
   MetaNetX MNXR80561

27. isoheptadecanoyl-cardiolipin synthase (CLPNSI17), EC 2.7.8.-
   2 Phosphatidylglycerol (15-methyl-hexadecanoyl, iso-C17) ⇌ cardiolipin (15-methyl-hexadecanoyl, iso-C17) + Glycerol  (cytosol)
   Genes: N686_RS05840
   MetaNetX MNXR80556

28. Glycerol Kinase (GLYK), EC 2.7.1.30
   ATP + Glycerol → ADP + Glycerol 3-phosphate + H+  (cytosol)
   Genes: N686_RS06050
   Rhea 21647; KEGG R00847; MetaNetX MNXR100348

29. glycerol-3-phosphate acyltransferase (C12:0) (G3PAT120), EC 2.3.1.15
   Dodecanoyl-ACP (n-C12:0ACP) + Glycerol 3-phosphate → 1-acyl-sn-glycerol 3-phosphate(2-) + acyl carrier protein  (cytosol)
   Genes: N686_RS10955 and N686_RS01085
   MetaNetX MNXR55513

30. 1-tetradecanoyl-sn-glycerol 3-phosphate O-acyltransferase (n-C12:0) (AGPAT120), EC 2.3.1.51
   1-acyl-sn-glycerol 3-phosphate(2-) + Dodecanoyl-ACP (n-C12:0ACP) → acyl carrier protein + 1,2-didodecanoyl-sn-glycerol 3-phosphate  (cytosol)
   Genes: N686_RS06700
   MetaNetX MNXR68311

31. CDP-diacylglycerol synthetase (n-C12:0) (DASYN120), EC 2.7.7.41
   CTP + H+ + 1,2-didodecanoyl-sn-glycerol 3-phosphate → CDP-1,2-didodecanoylglycerol + Diphosphate  (cytosol)
   Genes: N686_RS05145
   MetaNetX MNXR68647

32. glycerol-3-phosphate acyltransferase (C14:0) (G3PAT140), EC 2.3.1.15
   Glycerol 3-phosphate + Myristoyl-ACP (n-C14:0ACP) → 1-tetradecanoyl-sn-glycerol 3-phosphate + acyl carrier protein  (cytosol)
   Genes: N686_RS01085 and N686_RS10955
   MetaNetX MNXR69065

33. 1-tetradecanoyl-sn-glycerol 3-phosphate O-acyltransferase (n-C14:0) (AGPAT140), EC 2.3.1.51
   1-tetradecanoyl-sn-glycerol 3-phosphate + Myristoyl-ACP (n-C14:0ACP) → acyl carrier protein + 1,2-ditetradecanoyl-sn-glycerol 3-phosphate  (cytosol)
   Genes: N686_RS06700
   MetaNetX MNXR81582

34. glycerol-3-phosphate acyltransferase (C14:1) (G3PAT141), EC 2.3.1.15
   Glycerol 3-phosphate + cis-tetradec-7-enoyl-[acyl-carrier protein] (n-C14:1) → 1-tetradec-7-enoyl-sn-glycerol 3-phosphate + acyl carrier protein  (cytosol)
   Genes: N686_RS01085 and N686_RS10955
   MetaNetX MNXR69066

35. 1-tetradec-7-enoyl-sn-glycerol 3-phosphate O-acyltransferase (n-C14:1) (AGPAT141), EC 2.3.1.51
   1-tetradec-7-enoyl-sn-glycerol 3-phosphate + cis-tetradec-7-enoyl-[acyl-carrier protein] (n-C14:1) → acyl carrier protein + 1,2-ditetradec-7-enoyl-sn-glycerol 3-phosphate  (cytosol)
   Genes: N686_RS06700
   MetaNetX MNXR68313

36. CDP-diacylglycerol synthetase (n-C14:1) (DASYN141), EC 2.7.7.41
   CTP + H+ + 1,2-ditetradec-7-enoyl-sn-glycerol 3-phosphate → CDP-1,2-ditetradec-7-enoylglycerol + Diphosphate  (cytosol)
   Genes: N686_RS05145
   MetaNetX MNXR68649

37. glycerol-3-phosphate acyltransferase (C16:0) (G3PAT160), EC 2.3.1.15
   Glycerol 3-phosphate + Palmitoyl-ACP (n-C16:0ACP) → 1-hexadecanoyl-sn-glycerol 3-phosphate + acyl carrier protein  (cytosol)
   Genes: N686_RS01085 and N686_RS10955
   MetaNetX MNXR69067

38. palmitoyl-1-acylglycerol-3-phosphate O-acyltransferase (ACOAAGPAT160), EC 2.3.1.51
   1-hexadecanoyl-sn-glycerol 3-phosphate + Palmitoyl-CoA (n-C16:0CoA) → CoA + 1,2-dihexadecanoyl-sn-glycerol 3-phosphate  (cytosol)
   Genes: N686_RS06700
   MetaNetX MNXR94332

39. CDP-diacylglycerol synthetase (n-C16:0) (DASYN160), EC 2.7.7.41
   CTP + H+ + 1,2-dihexadecanoyl-sn-glycerol 3-phosphate → CDP-1,2-dihexadecanoylglycerol + Diphosphate  (cytosol)
   Genes: N686_RS05145
   MetaNetX MNXR82153

40. 1-hexadecanoyl-sn-glycerol 3-phosphate O-acyltransferase (n-C16:0) (AGPAT160), EC 2.3.1.51
   1-hexadecanoyl-sn-glycerol 3-phosphate + Palmitoyl-ACP (n-C16:0ACP) → acyl carrier protein + 1,2-dihexadecanoyl-sn-glycerol 3-phosphate  (cytosol)
   Genes: N686_RS06700
   MetaNetX MNXR81583

41. glycerol-3-phosphate acyltransferase (C16:1) (G3PAT161), EC 2.3.1.15
   Glycerol 3-phosphate + cis-hexadec-9-enoyl-[acyl-carrier protein] (n-C16:1) → 1-hexadec-9-enoyl-sn-glycerol 3-phosphate + acyl carrier protein  (cytosol)
   Genes: N686_RS01085 and N686_RS10955
   MetaNetX MNXR82925

42. 1-hexadec-7-enoyl-sn-glycerol 3-phosphate O-acyltransferase (n-C16:1) (AGPAT161), EC 2.3.1.51
   1-hexadec-9-enoyl-sn-glycerol 3-phosphate + cis-hexadec-9-enoyl-[acyl-carrier protein] (n-C16:1) → acyl carrier protein + 1,2-dihexadec-9-enoyl-sn-glycerol 3-phosphate  (cytosol)
   Genes: N686_RS06700
   MetaNetX MNXR81585

43. CDP-diacylglycerol synthetase (n-C16:1) (DASYN161), EC 2.7.7.41
   CTP + H+ + 1,2-dihexadec-9-enoyl-sn-glycerol 3-phosphate → CDP-1,2-dihexadec-9-enoylglycerol + Diphosphate  (cytosol)
   Genes: N686_RS05145
   MetaNetX MNXR68652

44. glycerol-3-phosphate acyltransferase (C18:0) (G3PAT180), EC 2.3.1.15
   Glycerol 3-phosphate + Octadecanoyl-ACP (n-C18:0ACP) → 1-octadecanoyl-sn-glycerol 3-phosphate + acyl carrier protein  (cytosol)
   Genes: N686_RS01085 and N686_RS10955
   MetaNetX MNXR82926

45. 1-octadecanoyl-sn-glycerol 3-phosphate O-acyltransferase (n-C18:0) (AGPAT180), EC 2.3.1.51
   1-octadecanoyl-sn-glycerol 3-phosphate + Octadecanoyl-ACP (n-C18:0ACP) → acyl carrier protein + 1,2-dioctadecanoyl-sn-glycerol 3-phosphate  (cytosol)
   Genes: N686_RS06700
   MetaNetX MNXR81586

46. glycerol-3-phosphate acyltransferase (C18:1) (G3PAT181), EC 2.3.1.15
   Glycerol 3-phosphate + cis-octadec-11-enoyl-[acyl-carrier protein] (n-C18:1) → 1-octadec-11-enoyl-sn-glycerol 3-phosphate + acyl carrier protein  (cytosol)
   Genes: N686_RS10955 and N686_RS01085
   MetaNetX MNXR82928

47. 1-octadec-7-enoyl-sn-glycerol 3-phosphate O-acyltransferase (n-C18:1) (AGPAT181), EC 2.3.1.51
   1-octadec-11-enoyl-sn-glycerol 3-phosphate + cis-octadec-11-enoyl-[acyl-carrier protein] (n-C18:1) → acyl carrier protein + 1,2-dioctadec-11-enoyl-sn-glycerol 3-phosphate  (cytosol)
   Genes: N686_RS06700
   MetaNetX MNXR81588

48. CDP-diacylglycerol synthetase (n-C18:1) (DASYN181), EC 2.7.7.41
   CTP + H+ + 1,2-dioctadec-11-enoyl-sn-glycerol 3-phosphate → CDP-1,2-dioctadec-11-enoylglycerol + Diphosphate  (cytosol)
   Genes: N686_RS05145
   MetaNetX MNXR68654

49. anteisopentadecanoyl-glycerol-3-phosphate O-acyltransferase (G3PATAI15), EC 2.3.1.15
   fa4coa,Anteiso-C15:0 CoA Anteisopentadecanoyl-CoA + Glycerol 3-phosphate + H+ → 1-anteisopentadecanoyl-sn-glycerol 3-phosphate (12-methyl-tetradecanoyl, anteiso-C15) + CoA  (cytosol)
   Genes: N686_RS01085 and N686_RS10955
   MetaNetX MNXR28666

50. anteisopentadecanoyl-1-acylglycerol-3-phosphate O-acyltransferase (ACOAAGPATAI15), EC 2.3.1.51
   1-anteisopentadecanoyl-sn-glycerol 3-phosphate (12-methyl-tetradecanoyl, anteiso-C15) + fa4coa,Anteiso-C15:0 CoA Anteisopentadecanoyl-CoA → CoA + H+ + 1,2-dianteisopentadecanoyl-sn-glycerol 3-phosphate (12-methyl-tetradecanoyl, anteiso-C15)  (cytosol)
   Genes: N686_RS06700
   MetaNetX MNXR28675

51. anteisopentadecanoyl-phosphatidate cytidylyltransferase (DASYNAI15), EC 2.7.7.41
   CTP + H+ + 1,2-dianteisopentadecanoyl-sn-glycerol 3-phosphate (12-methyl-tetradecanoyl, anteiso-C15) → CDP-1,2-dianteisopentadecanoylglycerol (12-methyl-tetradecanoyl, anteiso-C15) + Diphosphate  (cytosol)
   Genes: N686_RS05145
   MetaNetX MNXR80505

52. anteisoheptadecanoyl-glycerol-3-phosphate O-acyltransferase (G3PATAI17), EC 2.3.1.15
   fa12coa,Anteiso-C17:0 CoA Anteisoheptadecanoyl-CoA + Glycerol 3-phosphate → 1-anteisoheptadecanoyl-sn-glycerol 3-phosphate (14-methyl-hexadecanoyl, anteiso-C17) + CoA  (cytosol)
   Genes: N686_RS10955 and N686_RS01085
   MetaNetX MNXR28663

53. anteisoheptadecanoyl-1-acylglycerol-3-phosphate O-acyltransferase (ACOAAGPATAI17), EC 2.3.1.51
   1-anteisoheptadecanoyl-sn-glycerol 3-phosphate (14-methyl-hexadecanoyl, anteiso-C17) + fa12coa,Anteiso-C17:0 CoA Anteisoheptadecanoyl-CoA → CoA + 1,2-dianteisoheptadecanoyl-sn-glycerol 3-phosphate (14-methyl-hexadecanoyl, anteiso-C17)  (cytosol)
   Genes: N686_RS06700
   MetaNetX MNXR28671

54. anteisoheptadecanoyl-phosphatidate cytidylyltransferase (DASYNAI17), EC 2.7.7.41
   CTP + H+ + 1,2-dianteisoheptadecanoyl-sn-glycerol 3-phosphate (14-methyl-hexadecanoyl, anteiso-C17) → CDP-1,2-dianteisoheptadecanoylglycerol (14-methyl-hexadecanoyl, anteiso-C17) + Diphosphate  (cytosol)
   Genes: N686_RS05145
   MetaNetX MNXR80502

55. anteisoheptadecanoyl-CDPdiacylglycerolsn-glycerol-3-phosphate 3-phosphatidyltransferase (PGSAAI17), EC 2.7.8.5
   CDP-1,2-dianteisoheptadecanoylglycerol (14-methyl-hexadecanoyl, anteiso-C17) + Glycerol 3-phosphate → CMP + H+ + Phosphatidylglycerophosphate (14-methyl-hexadecanoyl, anteiso-C17)  (cytosol)
   MetaNetX MNXR28717

56. anteisoheptadecanoyl-Phosphatidylglycerophosphate phosphohydrolase (PGPPAI17), EC 3.1.3.27
   H2O + Phosphatidylglycerophosphate (14-methyl-hexadecanoyl, anteiso-C17) → Phosphatidylglycerol (14-methyl-hexadecanoyl, anteiso-C17) + phosphate  (cytosol)
   MetaNetX MNXR28723

57. anteisoheptadecanoyl-CDPdiacylglycerol-serine O-phosphatidyltransferase (PSSAAI17), EC 2.7.8.8
   CDP-1,2-dianteisoheptadecanoylglycerol (14-methyl-hexadecanoyl, anteiso-C17) + L-serine → CMP + H+ + Phosphatidylserine (14-methyl-hexadecanoyl, anteiso-C17)  (cytosol)
   MetaNetX MNXR28684

58. anteisoheptadecanoyl-phosphatidylserine decarboxylase (PSDAI17), EC 4.1.1.65
   H+ + Phosphatidylserine (14-methyl-hexadecanoyl, anteiso-C17) → CO2 + Phosphatidylethanolamine (14-methyl-hexadecanoyl, anteiso-C17)  (cytosol)
   MetaNetX MNXR28690

59. isotetradecanoyl-glycerol-3-phosphate O-acyltransferase (G3PATI14), EC 2.3.1.15
   Glycerol 3-phosphate + H+ + fa1coa,Iso-C14:0 CoA Isotetradecanoyl-CoA → 1-isotetradecanoyl-sn-glycerol 3-phosphate (12-methyl-tridecanoyl, iso-C14) + CoA  (cytosol)
   Genes: N686_RS01085 and N686_RS10955
   MetaNetX MNXR28664

60. isotetradecanoyl-1-acylglycerol-3-phosphate O-acyltransferase (ACOAAGPATI14), EC 2.3.1.51
   1-isotetradecanoyl-sn-glycerol 3-phosphate (12-methyl-tridecanoyl, iso-C14) + fa1coa,Iso-C14:0 CoA Isotetradecanoyl-CoA → CoA + H+ + 1,2-diisotetradecanoyl-sn-glycerol 3-phosphate (12-methyl-tridecanoyl, iso-C14)  (cytosol)
   Genes: N686_RS06700
   MetaNetX MNXR28673

61. isotetradecanoyl-phosphatidate cytidylyltransferase (DASYNI14), EC 2.7.7.41
   CTP + H+ + 1,2-diisotetradecanoyl-sn-glycerol 3-phosphate (12-methyl-tridecanoyl, iso-C14) → CDP-1,2-diisotetradecanoylglycerol (12-methyl-tridecanoyl, iso-C14) + Diphosphate  (cytosol)
   Genes: N686_RS05145
   MetaNetX MNXR80503

62. isopentadecanoyl-glycerol-3-phosphate O-acyltransferase (G3PATI15), EC 2.3.1.15
   Glycerol 3-phosphate + H+ + fa3coa,Iso-C15:0 CoA Isopentadecanoyl-CoA → 1-isopentadecanoyl-sn-glycerol 3-phosphate (13-methyl-tetradecanoyl, iso-C15) + CoA  (cytosol)
   Genes: N686_RS01085 and N686_RS10955
   MetaNetX MNXR28665

63. isopentadecanoyl-1-acylglycerol-3-phosphate O-acyltransferase (ACOAAGPATI15), EC 2.3.1.51
   1-isopentadecanoyl-sn-glycerol 3-phosphate (13-methyl-tetradecanoyl, iso-C15) + fa3coa,Iso-C15:0 CoA Isopentadecanoyl-CoA → CoA + H+ + 1,2-diisopentadecanoyl-sn-glycerol 3-phosphate (13-methyl-tetradecanoyl, iso-C15)  (cytosol)
   Genes: N686_RS06700
   MetaNetX MNXR28674

64. isopentadecanoyl-phosphatidate cytidylyltransferase (DASYNI15), EC 2.7.7.41
   CTP + H+ + 1,2-diisopentadecanoyl-sn-glycerol 3-phosphate (13-methyl-tetradecanoyl, iso-C15) → CDP-1,2-diisopentadecanoylglycerol (13-methyl-tetradecanoyl, iso-C15) + Diphosphate  (cytosol)
   Genes: N686_RS05145
   MetaNetX MNXR80504

65. isohexadecanoyl-glycerol-3-phosphate O-acyltransferase (G3PATI16), EC 2.3.1.15
   Glycerol 3-phosphate + H+ + fa6coa,Iso-C16:0 CoA Isohexadecanoyl-CoA → 1-isohexadecanoyl-sn-glycerol 3-phosphate (14-methyl-pentadecanoyl, iso-C16) + CoA  (cytosol)
   Genes: N686_RS10955 and N686_RS01085
   MetaNetX MNXR28667

66. isohexadecanoyl-1-acylglycerol-3-phosphate O-acyltransferase (ACOAAGPATI16), EC 2.3.1.51
   1-isohexadecanoyl-sn-glycerol 3-phosphate (14-methyl-pentadecanoyl, iso-C16) + fa6coa,Iso-C16:0 CoA Isohexadecanoyl-CoA → CoA + H+ + 1,2-diisohexadecanoyl-sn-glycerol 3-phosphate (14-methyl-pentadecanoyl, iso-C16)  (cytosol)
   Genes: N686_RS06700
   MetaNetX MNXR28676

67. isohexadecanoyl-phosphatidate cytidylyltransferase (DASYNI16), EC 2.7.7.41
   CTP + H+ + 1,2-diisohexadecanoyl-sn-glycerol 3-phosphate (14-methyl-pentadecanoyl, iso-C16) → CDP-1,2-diisohexadecanoylglycerol (14-methyl-pentadecanoyl, iso-C16) + Diphosphate  (cytosol)
   Genes: N686_RS05145
   MetaNetX MNXR80506

68. isoheptadecanoyl-glycerol-3-phosphate O-acyltransferase (G3PATI17), EC 2.3.1.15
   Glycerol 3-phosphate + fa11coa, Iso-C17:0 CoA Isoheptadecanoyl-CoA → 1-isoheptadecanoyl-sn-glycerol 3-phosphate (15-methyl-hexadecanoyl, iso-C17) + CoA  (cytosol)
   Genes: N686_RS01085 and N686_RS10955
   MetaNetX MNXR28662

69. isoheptadecanoyl-1-acylglycerol-3-phosphate O-acyltransferase (ACOAAGPATI17), EC 2.3.1.51
   1-isoheptadecanoyl-sn-glycerol 3-phosphate (15-methyl-hexadecanoyl, iso-C17) + fa11coa, Iso-C17:0 CoA Isoheptadecanoyl-CoA → CoA + 1,2-diisoheptadecanoyl-sn-glycerol 3-phosphate (15-methyl-hexadecanoyl, iso-C17)  (cytosol)
   Genes: N686_RS06700
   MetaNetX MNXR28672

70. isoheptadecanoyl-phosphatidate cytidylyltransferase (DASYNI17), EC 2.7.7.41
   CTP + H+ + 1,2-diisoheptadecanoyl-sn-glycerol 3-phosphate (15-methyl-hexadecanoyl, iso-C17) → CDP-1,2-diisoheptadecanoylglycerol (15-methyl-hexadecanoyl, iso-C17) + Diphosphate  (cytosol)
   Genes: N686_RS05145
   MetaNetX MNXR80501

71. isoheptadecanoyl-CDPdiacylglycerolsn-glycerol-3-phosphate 3-phosphatidyltransferase (PGSAI17), EC 2.7.8.5
   CDP-1,2-diisoheptadecanoylglycerol (15-methyl-hexadecanoyl, iso-C17) + Glycerol 3-phosphate → CMP + H+ + Phosphatidylglycerophosphate (15-methyl-hexadecanoyl, iso-C17)  (cytosol)
   MetaNetX MNXR28716

72. isoheptadecanoyl-Phosphatidylglycerophosphate phosphohydrolase (PGPPI17), EC 3.1.3.27
   H2O + Phosphatidylglycerophosphate (15-methyl-hexadecanoyl, iso-C17) → Phosphatidylglycerol (15-methyl-hexadecanoyl, iso-C17) + phosphate  (cytosol)
   MetaNetX MNXR28722

73. isoheptadecanoyl-CDPdiacylglycerol-serine O-phosphatidyltransferase (PSSAI17), EC 2.7.8.8
   CDP-1,2-diisoheptadecanoylglycerol (15-methyl-hexadecanoyl, iso-C17) + L-serine → CMP + H+ + Phosphatidylserine (15-methyl-hexadecanoyl, iso-C17)  (cytosol)
   MetaNetX MNXR28683

74. isoheptadecanoyl-phosphatidylserine decarboxylase (PSDI17), EC 4.1.1.65
   H+ + Phosphatidylserine (15-methyl-hexadecanoyl, iso-C17) → CO2 + Phosphatidylethanolamine (15-methyl-hexadecanoyl, iso-C17)  (cytosol)
   MetaNetX MNXR28689

75. glycerol-3-phosphate cytidylyltransferase (G3PCT), EC 2.7.7.39
   CTP + Glycerol 3-phosphate + H+ → CDPglycerol + Diphosphate  (cytosol)
   MetaNetX MNXR99874

76. Glycerol-3-Phosphate Dehydrogenase (NAD) (G3PD1), EC 1.1.1.94
   Glycerol 3-phosphate + NAD+ ⇌ Dihydroxyacetone phosphate + H+ + NADH  (cytosol)
   Genes: N686_RS11000
   MetaNetX MNXR2438

77. glycerol-3-phosphate dehydrogenase (NADP) (G3PD2), EC 1.1.1.94
   Glycerol 3-phosphate + NADP+ → Dihydroxyacetone phosphate + H+ + NADPH  (cytosol)
   Genes: N686_RS11000
   Rhea 11099; KEGG R00844; MetaNetX MNXR99877

78. glycerol-3-phosphate dehydrogenase (ubiquinone-8) (G3PD5), EC 1.1.99.5
   Glycerol 3-phosphate + Ubiquinone-8 → Dihydroxyacetone phosphate + Ubiquinol-8  (cytosol)
   Genes: N686_RS06045
   MetaNetX MNXR69074

79. glycerol-3-phosphate dehydrogenase (menaquinone-8) (G3PD6), EC 1.1.99.5
   Glycerol 3-phosphate + Menaquinone 8 → Dihydroxyacetone phosphate + Menaquinol 8  (cytosol)
   Genes: N686_RS06045
   MetaNetX MNXR26706

80. glycerol-3-phosphate dehydrogenase (demethylmenaquinone-8) (G3PD7), EC 1.1.99.5
   2-Demethylmenaquinone 8 + Glycerol 3-phosphate → 2-Demethylmenaquinol 8 + Dihydroxyacetone phosphate  (cytosol)
   Genes: N686_RS06045
   MetaNetX MNXR69075

81. glycerol 3 phosphate dehydrogenase FAD irreversible (G3PD8i)
   FAD + Glycerol 3-phosphate → Dihydroxyacetone phosphate + FADH2  (cytosol)
   Genes: N686_RS06045

82. Phosphatidylserine syntase (n-C18:0) (PSSA180), EC 2.7.8.8
   CDP-1,2-dioctadecanoylglycerol + L-serine → CMP + H+ + phosphatidylserine (dioctadecanoyl, n-C18:0)  (cytosol)
   MetaNetX MNXR69817

83. Phosphatidylserine decarboxylase (n-C18:0) (PSD180), EC 4.1.1.65
   H+ + phosphatidylserine (dioctadecanoyl, n-C18:0) → CO2 + phosphatidylethanolamine (dioctadecanoyl, n-C18:0)  (cytosol)
   MetaNetX MNXR69806

84. diacylglycerol kinase (n-C12:0) (DAGK120), EC 2.7.1.107
   1,2-Diacyl-sn-glycerol (didodecanoyl, n-C12:0) + ATP → ADP + H+ + 1,2-didodecanoyl-sn-glycerol 3-phosphate  (cytosol)
   Genes: N686_RS01515
   MetaNetX MNXR94179

85. diacylglycerol kinase (n-C14:0) (DAGK140), EC 2.7.1.107
   1,2-Diacyl-sn-glycerol (ditetradecanoyl, n-C14:0) + ATP → ADP + H+ + 1,2-ditetradecanoyl-sn-glycerol 3-phosphate  (cytosol)
   Genes: N686_RS01515
   MetaNetX MNXR94180

86. diacylglycerol kinase (n-C14:1) (DAGK141), EC 2.7.1.107
   1,2-Diacyl-sn-glycerol (ditetradec-7-enoyl, n-C14:1) + ATP → ADP + H+ + 1,2-ditetradec-7-enoyl-sn-glycerol 3-phosphate  (cytosol)
   Genes: N686_RS01515
   MetaNetX MNXR94181

87. diacylglycerol kinase (n-C16:0) (DAGK160), EC 2.7.1.107
   1,2-Diacyl-sn-glycerol (dihexadecanoyl, n-C16:0) + ATP → ADP + H+ + 1,2-dihexadecanoyl-sn-glycerol 3-phosphate  (cytosol)
   Genes: N686_RS01515
   MetaNetX MNXR82117

88. diacylglycerol kinase (n-C16:1) (DAGK161), EC 2.7.1.107
   1,2-Diacyl-sn-glycerol (dihexadec-9-enoyl, n-C16:1) + ATP → ADP + H+ + 1,2-dihexadec-9-enoyl-sn-glycerol 3-phosphate  (cytosol)
   Genes: N686_RS01515
   MetaNetX MNXR94182

89. diacylglycerol kinase (n-C18:0) (DAGK180), EC 2.7.1.107
   1,2-Diacyl-sn-glycerol (dioctadecanoyl, n-C18:0) + ATP → ADP + H+ + 1,2-dioctadecanoyl-sn-glycerol 3-phosphate  (cytosol)
   Genes: N686_RS01515
   MetaNetX MNXR94183

90. diacylglycerol kinase (n-C18:1) (DAGK181), EC 2.7.1.107
   1,2-Diacyl-sn-glycerol (dioctadec-11-enoyl, n-C18:1) + ATP → ADP + H+ + 1,2-dioctadec-11-enoyl-sn-glycerol 3-phosphate  (cytosol)
   Genes: N686_RS01515
   MetaNetX MNXR94184

91. Glycerophosphodiester Phosphodiesterase (Glycerophosphocholine) (GPDDA1), EC 3.1.4.2, 3.1.4.46
   sn-Glycero-3-phosphocholine + H2O → Choline + Glycerol 3-phosphate + H+  (cytosol)
   Genes: N686_RS09080 or N686_RS12695 or N686_RS12685
   Rhea 16064; KEGG R01030; MetaNetX MNXR100410

92. Glycerophosphodiester phosphodiesterase (Glycerophosphoethanolamine) (GPDDA2), EC 3.1.4.46
   sn-Glycero-3-phosphoethanolamine + H2O → Ethanolamine + Glycerol 3-phosphate + H+  (cytosol)
   Genes: N686_RS12685 or N686_RS12695 or N686_RS09080
   MetaNetX MNXR2803

93. Glycerophosphodiester phosphodiesterase (Glycerophosphoglycerol) (GPDDA4), EC 3.1.4.46
   Glycerophosphoglycerol + H2O → Glycerol 3-phosphate + Glycerol + H+  (cytosol)
   Genes: N686_RS12695 or N686_RS09080 or N686_RS12685
   MetaNetX MNXR69183

94. anteisoheptadecanoyl-Diacylglycerol kinase (IAHDGK), EC 2.7.1.107
   1,2-Dianteisoheptadecanoyl-sn-glycerol + ATP → ADP + H+ + 1,2-dianteisoheptadecanoyl-sn-glycerol 3-phosphate (14-methyl-hexadecanoyl, anteiso-C17)  (cytosol)
   Genes: N686_RS01515
   MetaNetX MNXR28711

95. anteisopentadecanoyl-Diacylglycerol kinase (IAPDGK), EC 2.7.1.107
   1,2-Dianteisopentadecanoyl-sn-glycerol + ATP → ADP + H+ + 1,2-dianteisopentadecanoyl-sn-glycerol 3-phosphate (12-methyl-tetradecanoyl, anteiso-C15)  (cytosol)
   Genes: N686_RS01515
   MetaNetX MNXR28714

96. isoheptadecanoyl-Diacylglycerol kinase (IHDGK), EC 2.7.1.107
   1,2-Diisoheptadecanoyl-sn-glycerol + ATP → ADP + H+ + 1,2-diisoheptadecanoyl-sn-glycerol 3-phosphate (15-methyl-hexadecanoyl, iso-C17)  (cytosol)
   Genes: N686_RS01515
   MetaNetX MNXR28710

97. isohexadecanoyl-Diacylglycerol kinase (IHXDGK), EC 2.7.1.107
   1,2-Diisohexadecanoyl-sn-glycerol + ATP → ADP + H+ + 1,2-diisohexadecanoyl-sn-glycerol 3-phosphate (14-methyl-pentadecanoyl, iso-C16)  (cytosol)
   Genes: N686_RS01515
   MetaNetX MNXR28715

98. isopentadecanoyl-Diacylglycerol kinase (IPDGK), EC 2.7.1.107
   1,2-Diisopentadecanoyl-sn-glycerol + ATP → ADP + H+ + 1,2-diisopentadecanoyl-sn-glycerol 3-phosphate (13-methyl-tetradecanoyl, iso-C15)  (cytosol)
   Genes: N686_RS01515
   MetaNetX MNXR28713

99. isotetradecanoyl-Diacylglycerol kinase (ITDGK), EC 2.7.1.107
   1,2-Diisotetradecanoyl-sn-glycerol + ATP → ADP + H+ + 1,2-diisotetradecanoyl-sn-glycerol 3-phosphate (12-methyl-tridecanoyl, iso-C14)  (cytosol)
   Genes: N686_RS01515
   MetaNetX MNXR28712

Genes: N686_RS12050, N686_RS06700, N686_RS05840, N686_RS01515, N686_RS05145, N686_RS10955, N686_RS01085, N686_RS11000, N686_RS06045, N686_RS06050, N686_RS09080, N686_RS12695, N686_RS12685